One subsystem of AGORA2 Escherichia coli EC1856, a genome-scale metabolic model of Escherichia coli EC1856, version 2.01: 13 reactions and 8 genes.

- N-Acetyl-D-galactosaminyl-1,4-beta-N-acetylneuraminyl-2,3-alpha-D- galactosyl-1,4-beta-D-glucosylceramide + H2O <=> N-acetylneuraminate + GA2 in the cytosol. N-Acetyl-D-galactosaminyl-(N-acetylneuraminyl)-D-galactosyl-D-glucosylceramide Hydrolase, encoded by WP_000871478.1.
- beta-D-Galactosyl-1,4-beta-D-glucosylceramide + N-acetylneuraminate <=> alpha-N-acetylneuraminosyl-(2->3)-beta-D-galactosyl-(1->4)-beta-D-glucosylceramide(1-) + H2O in the cytosol. (N-Acetylneuraminyl)-D-galactosyl-D-glucosylceramide hydrolase, encoded by WP_000871478.1.
- beta-D-Galactosyl-1,4-beta-D-glucosylceramide + H2O <=> D-Galactose + D-glucosyl-N-acylsphingosine in the cytosol. beta-D-Galactosyl-1,4-beta-D-glucosylceramide galactohydrolase, encoded by WP_000177947.1 or ECEC1856_RS23495.
- beta-D-Galactosyl-1,4-beta-D-glucosylceramide + H2O <=> beta D-Galactose + D-glucosyl-N-acylsphingosine in the cytosol. beta-D-Galactosyl-1,4-beta-D-glucosylceramide galactohydrolase, encoded by ECEC1856_RS23495 or WP_000177947.1.
- ceramide 1-phosphate(2-) + H2O => N-acylsphingosine + phosphate in the cytosol. Phosphatidate Phosphatase (EC 3.1.3.4), encoded by WP_001302045.1.
- N-acylsphingosine + Phosphatidylcholine => diglyceride + sphingomyelin betaine in the cytosol. Sphingomyelin Synthase (Homo Sapiens), encoded by WP_000461646.1. MetaNetX MNXR104453.
- H2O + sphingomyelin betaine => choline phosphate(1-) + N-acylsphingosine + H+ in the cytosol. Sphingomyelin Phosphodiesterase (EC 3.1.4.12), encoded by ECEC1856_RS01265.
- Phosphodimethylethanolamine + S-Adenosyl-L-methionine <=> S-Adenosyl-L-homocysteine + choline phosphate(1-) in the cytosol. S-Adenosyl-L-Methionine:Phosphodimethylethanolamine N-Methyltransferase (EC 2.1.1.103), encoded by WP_000139113.1. KEGG R06869; MetaNetX MNXR105386.
- N-methylethanolaminium phosphate(1-) + S-Adenosyl-L-methionine <=> Phosphodimethylethanolamine + S-Adenosyl-L-homocysteine + 2 H+ in the cytosol. S-Adenosyl-L-Methionine:Methylethanolamine Phosphate N-Methyltransferase (EC 2.1.1.103), encoded by WP_000139113.1. KEGG R06868; MetaNetX MNXR105385.
- H2O + sphingosine 1-phosphate(1-) => phosphate + sphingosine(1+) in the cytosol. Phosphatidate Phosphatase (EC 3.1.3.4), encoded by WP_001302045.1.
- N-acetylneuraminosyl-D-galactosyl-N-acetyl-D-galactosaminyl-(N-acetylneuraminosyl)-D-galactosyl-D-glucosylceramide dianion + H2O => N-acetylneuraminate + ganglioside GM1 in the cytosol. Sialidase, Cytosol (Neu2), encoded by WP_000871478.1.
- H+ + Palmitoyl-CoA (n-C16:0CoA) + L-serine => (2S)-1-hydroxy-3-oxooctadecan-2-aminium + CO2 + CoA in the cytosol. Serine C-Palmitoyltransferase (EC 2.3.1.50), encoded by WP_000184851.1. KEGG R01281; MetaNetX MNXR104347.
- H2O + (2S,3R)-2-azaniumyl-3-hydroxyoctadecyl phosphate => phosphate + sphinganine(1+) in the cytosol. 3-Sn-Phosphatidate Phosphohydrolase Sphingolipid Metabolism (EC 3.1.3.4), encoded by WP_001302045.1.

Subsystem: Sphingolipid metabolism